Nucleotides and nucleic acids in an organism or community that the file does not name
Subsystem of SRR9275558.asm1 (Gibbons-Lab/2021_microbiome_course_data), a genome-scale metabolic model of an organism or community that the file does not name. It holds 8 reactions and 3 genes.
The model file names no subsystems; reactions are grouped by the subsystem or pathway that their identifiers have in BiGG, VMH, KEGG or MetaCyc, so a group may be only a fragment of its pathway.

1. NAD kinase  GTP, EC 2.7.1.23
   GTP + NAD+ → GDP + H+ + NADP+  (cytosol)
   Genes: k141_33_41

2. NAD kinase  dATP, EC 2.7.1.23
   DATP + NAD+ → DADP + H+ + NADP+  (cytosol)
   Genes: k141_33_41

3. NAD kinase  dGTP, EC 2.7.1.23
   DGTP + NAD+ → DGDP + H+ + NADP+  (cytosol)
   Genes: k141_33_41

4. NAD kinase  dCTP, EC 2.7.1.23
   DCTP + NAD+ → DCDP + H+ + NADP+  (cytosol)
   Genes: k141_33_41

5. NAD kinase  dTTP, EC 2.7.1.23
   DTTP + NAD+ → DTDP + H+ + NADP+  (cytosol)
   Genes: k141_33_41

6. Phosphoribosylformylglycinamidine synthase, EC 6.3.5.3
   ATP + N2-Formyl-N1-(5-phospho-D-ribosyl)glycinamide + L-Glutamine + H2O → ADP + 2-(Formamido)-N1-(5-phospho-D-ribosyl)acetamidine + L-Glutamate + 2 H+ + Phosphate  (cytosol)
   Genes: k141_39_138

7. Phosphoribosylaminoimidazole synthetase, EC 6.3.3.1
   ATP + 2-(Formamido)-N1-(5-phospho-D-ribosyl)acetamidine → ADP + 5-amino-1-(5-phospho-D-ribosyl)imidazole + H+ + Phosphate  (cytosol)
   Genes: k141_39_122

8. Uricase, EC 1.7.3.3
   2 H2O + O2 + Urate → Allantoin + CO2 + Hydrogen peroxide  (cytosol)